Pathway: Flagellar assembly - Aquimarina sp. TRL1
KEGG pathway aqr02040
Organism: Aquimarina sp. TRL1 (Prokaryotes > Bacteria > Bacteroidota > Aquimarina)
Genes are placed on KEGG's reference pathway by orthology. The organism may not use every step.
Only part of this genome's gene assignments is listed here.
Class: Cellular Processes > Cell motility

Genes
rpoN (HN014_09245): RNA polymerase sigma-54 factor [K03092]
